filtered-Reactions.tbl (DriesClose/Validation-PaRMMoSaHN): L-glutamate degradation V (via hydroxyglutarate)
Organism: an organism or community that the file does not name
30 reactions and 12 genes.

1. (S)-3-Hydroxybutanoyl-CoA:NAD+ oxidoreductase, EC 1.1.1.35
   NAD + (S)-3-Hydroxybutyryl-CoA ⇌ H+ + NADH + Acetoacetyl-CoA  (cytosol)
   Genes: EGBHEG_23535

2. Acetyl-CoA:acetyl-CoA C-acetyltransferase, EC 2.3.1.16, 2.3.1.9
   2 Acetyl-CoA ⇌ CoA + Acetoacetyl-CoA  (cytosol)
   Genes: EGBHEG_13825 or EGBHEG_24725

3. Acetoacetyl-CoA:acetate CoA-transferase, EC 2.8.3.1, 2.8.3.8
   Acetate + Acetoacetyl-CoA ⇌ Acetyl-CoA + Acetoacetate  (cytosol)
   Genes: EGBHEG_04455 and (EGBHEG_14885 or EGBHEG_15225)

4. butanoyl-CoA:acetyl-CoA C-butanoyltransferase, EC 2.3.1.9, 2.3.1.16
   Acetyl-CoA + Butyryl-CoA ⇌ CoA + 3-Oxohexanoyl-CoA  (cytosol)
   Genes: EGBHEG_13825 or EGBHEG_24725

5. (S)-Hydroxyhexanoyl-CoA:NAD+ oxidoreductase, EC 1.1.1.35
   NAD + (S)-Hydroxyhexanoyl-CoA ⇌ H+ + NADH + 3-Oxohexanoyl-CoA  (cytosol)
   Genes: EGBHEG_23535

6. Butanoyl-CoA:acetate CoA-transferase, EC 2.8.3.1, 2.8.3.8
   Acetate + Butyryl-CoA ⇌ Acetyl-CoA + Butyrate  (cytosol)
   Genes: EGBHEG_04455 and (EGBHEG_14885 or EGBHEG_15225)

7. 3-hydroxy-5-oxohexanoyl-CoA:acetate CoA-transferase, EC 2.8.3.1, 2.8.3.8
   H+ + Acetyl-CoA + 3-Hydroxy-5-oxohexanoate ⇌ Acetate + 3-Hydroxy-5-oxohexanoyl-CoA  (cytosol)
   Genes: EGBHEG_04455 and (EGBHEG_14885 or EGBHEG_15225)

8. Acyl-CoA:acetate CoA-transferase, EC 2.8.3.1, 2.8.3.8
   Acetate + Acyl-CoA → H+ + Acetyl-CoA + Alkanate  (cytosol)
   Genes: EGBHEG_04455 and (EGBHEG_14885 or EGBHEG_15225)

9. Acetyl-CoA:hexanoate-CoA transferase, EC 2.8.3.1, 2.8.3.8
   Acetyl-CoA + Hexanoate ⇌ Acetate + Hexanoyl-CoA  (cytosol)
   Genes: EGBHEG_04455 and (EGBHEG_14885 or EGBHEG_15225)

10. (S)-3-Hydroxyhexadecanoyl-CoA:NAD+ oxidoreductase, EC 1.1.1.35
   NAD + (S)-3-Hydroxyhexadecanoyl-CoA ⇌ H+ + NADH + 3-Oxopalmitoyl-CoA  (cytosol)
   Genes: EGBHEG_23535

11. (S)-3-Hydroxydodecanoyl-CoA:NAD+ oxidoreductase, EC 1.1.1.35
   NAD + (S)-3-Hydroxydodecanoyl-CoA ⇌ H+ + NADH + 3-Oxododecanoyl-CoA  (cytosol)
   Genes: EGBHEG_23535

12. (S)-Hydroxydecanoyl-CoA:NAD+ oxidoreductase, EC 1.1.1.35
   NAD + (S)-Hydroxydecanoyl-CoA ⇌ H+ + NADH + 3-Oxodecanoyl-CoA  (cytosol)
   Genes: EGBHEG_23535

13. (S)-Hydroxyoctanoyl-CoA:NAD+ oxidoreductase, EC 1.1.1.35
   NAD + (S)-Hydroxyoctanoyl-CoA ⇌ H+ + NADH + 3-Oxooctanoyl-CoA  (cytosol)
   Genes: EGBHEG_23535

14. 3alpha,7alpha,24-trihydroxy-5beta-cholestanoyl-CoA:NAD+ oxidoreductase, EC 1.1.1.35
   NAD + 3alpha,7alpha,24-Trihydroxy-5beta-cholestanoyl-CoA ⇌ H+ + NADH + 3alpha,7alpha-Dihydroxy-5beta-24-oxocholestanoyl-CoA  (cytosol)
   Genes: EGBHEG_23535

15. 3alpha,7alpha,12alpha,24-tetrahydroxy-5beta-cholestanoyl-CoA:NAD+ oxidoreductase, EC 1.1.1.35
   NAD + 3alpha,7alpha,12alpha,24-Tetrahydroxy-5beta-cholestanoyl-CoA ⇌ H+ + NADH + 3alpha,7alpha,12alpha-Trihydroxy-5beta-24-oxocholestanoyl-CoA  (cytosol)
   Genes: EGBHEG_23535

16. 3alpha,7alpha,12alpha,24-tetrahydroxy-5beta-cholestanoyl-CoA:NAD+ oxidoreductase, EC 1.1.1.35
   NAD + (24R,25R)-3alpha,7alpha,12alpha,24-Tetrahydroxy-5beta-cholestan-26- oyl-CoA ⇌ H+ + NADH + 3alpha,7alpha,12alpha-Trihydroxy-5beta-24-oxocholestanoyl-CoA  (cytosol)
   Genes: EGBHEG_23535

17. (3S)-3-Hydroxyacyl-CoA:NAD+ oxidoreductase, EC 1.1.1.35
   NAD + (Hydroxymethylphenyl)succinyl-CoA ⇌ H+ + NADH + Benzoylsuccinyl-CoA  (cytosol)
   Genes: EGBHEG_23535

18. (S)-3-hydroxyacyl-CoA:NAD+ oxidoreductase, EC 1.1.1.35
   H+ + NADH + 3-Oxoadipyl-CoA → NAD + (3S)-3-Hydroxyadipyl-CoA  (cytosol)
   Genes: EGBHEG_23535

19. (3S)-3-Hydroxyacyl-CoA:NAD+ oxidoreductase, EC 1.1.1.35
   NAD + (S)-3-Hydroxyacyl-CoA ⇌ H+ + NADH + 3-Oxoacyl-CoA  (cytosol)
   Genes: EGBHEG_23535

20. (S)-3-Hydroxytetradecanoyl-CoA:NAD+ oxidoreductase, EC 1.1.1.35
   H+ + NADH + 3-Oxotetradecanoyl-CoA → NAD + (S)-3-Hydroxytetradecanoyl-CoA  (cytosol)
   Genes: EGBHEG_23535

21. rxn07680, EC 1.1.1.35
   NAD + 3-Hydroxy-OPC8-CoA ⇌ H+ + NADH + 3-Oxo-OPC8-CoA  (cytosol)
   Genes: EGBHEG_23535

22. rxn07684, EC 1.1.1.35
   NAD + 3-Hydroxy-OPC6-CoA ⇌ H+ + NADH + 3-Oxo-OPC6-CoA  (cytosol)
   Genes: EGBHEG_23535

23. rxn07688, EC 1.1.1.35
   NAD + 3-Hydroxy-OPC4-CoA ⇌ H+ + NADH + 3-Oxo-OPC4-CoA  (cytosol)
   Genes: EGBHEG_23535

24. 3-hydroxy-5-methylhex-4-enoyl-CoA:NAD+ oxidoreductase, EC 1.1.1.35
   NAD + 3-Hydroxy-5-methylhex-4-enoyl-CoA ⇌ H+ + NADH + 5-Methyl-3-oxo-4-hexenoyl-CoA  (cytosol)
   Genes: EGBHEG_23535

25. 3-hydroxyacyl-CoA dehydrogenase (3-oxooctadecanoyl-CoA), EC 1.1.1.35
   NAD + (S)-3-Hydroxyoctadecanoyl-CoA → H+ + NADH + 3-Oxostearoyl-CoA  (cytosol)
   Genes: EGBHEG_23535

26. (S)-alpha-hydroxyglutarate dehydrogenase, EC 1.1.1.399
   NAD + (S)-2-Hydroxyglutarate ⇌ H+ + NADH + 2-Oxoglutarate  (cytosol)
   Genes: EGBHEG_05940 or EGBHEG_12360

27. rxn11732, EC 1.1.1.399
   NAD + 2-Hydroxyglutarate ⇌ H+ + NADH + 2-Oxoglutarate  (cytosol)
   Genes: EGBHEG_05940 or EGBHEG_12360

28. KETOGLUTREDUCT-RXN, EC 1.1.1.399
   NAD + (R)-2-Hydroxyglutarate ⇌ H+ + NADH + 2-Oxoglutarate  (cytosol)
   Genes: EGBHEG_05940 or EGBHEG_12360

29. 3-Hydroxy-2-methylpropanoate:NAD+ oxidoreductase, EC 1.1.1.35
   NAD + (2R)-3-hydroxy-2-methylpropanoate ⇌ H+ + NADH + (2S)-2-methyl-3-oxopropanoate  (cytosol)
   Genes: EGBHEG_23535

30. Butyryl-CoA dehydrogenase (Etf complex), EC 1.3.1.109
   2 NADH + Crotonyl-CoA + 2 Oxidizedferredoxin → 2 NAD + Butyryl-CoA + 2 Reducedferredoxin  (cytosol)
   Genes: EGBHEG_05740 or EGBHEG_14255 or EGBHEG_23540 or EGBHEG_23605